Pentose and glucuronate interconversions in Salmonella enterica subsp enterica serovar Newport str Henan 3
Subsystem of AGORA2 Salmonella enterica subsp enterica serovar Newport str Henan 3, a genome-scale metabolic model of Salmonella enterica subsp enterica serovar Newport str Henan 3, version 2.01. It holds 28 reactions and 52 genes.

1. arabinose-5-phosphate isomerase, EC 5.3.1.13
   D-ribulose 5-phosphate(2-) <-> D-Arabinose 5-phosphate  (cytosol)
   Genes: G208_RS34810 or (G208_RS48285 or WP_071529823.1 or G208_RS36305)

2. altronate hydrolase, EC 4.2.1.7
   D-Altronate -> 2-Dehydro-3-deoxy-D-gluconate + H2O  (cytosol)
   Genes: G208_RS44445

3. 2-dehydro-3-deoxygluconokinase, EC 2.7.1.178, 2.7.1.45
   2-Dehydro-3-deoxy-D-gluconate + ATP -> 2-Dehydro-3-deoxy-D-gluconate 6-phosphate + ADP + H+  (cytosol)
   Genes: G208_RS40710

4. 2-deoxy-D-gluconate 3-dehydrogenase
   2-Dehydro-3-deoxy-D-gluconate + NAD+ <-> 2,5-Diketo-3-deoxy-D-gluconate + H+ + NADH  (cytosol)
   Genes: G208_RS36310 or WP_000602491.1

5. L-arabinose isomerase, EC 5.3.1.4
   L-arabinose <-> L-Ribulose  (cytosol)
   Genes: (WP_001749729.1 or G208_RS33880) or (G208_RS24765 or G208_RS27935 or G208_RS24880 or WP_001170623.1 or G208_RS43575)

6. 2-deoxy-D-gluconate 3-dehydrogenase
   2-Deoxy-D-gluconate + NAD+ <-> 3-Dehydro-2-deoxy-D-gluconate + H+ + NADH  (cytosol)
   Genes: G208_RS36310 or WP_000602491.1

7. D ribose aldose ketose isomerase
   D-ribose <-> D-ribulose  (cytosol)
   Genes: G208_RS26685

8. L-Galactono-1,4-lactone:oxygen 3-oxidoreductase
   L-Galactono-1,4-lactone + O2 <-> L-ascorbate + Hydrogen peroxide + H+  (cytosol)
   Genes: WP_000853982.1

9. D-Gluconate:NAD+ 5-oxidoreductase
   D-gluconate + NAD+ <-> 5-Dehydro-D-gluconate + H+ + NADH  (cytosol)
   Genes: WP_000998688.1

10. D-Galactono-1,4-lactone hydroxyacylhydrolase
   gamma-D-Galactonolactone + H2O <-> D-Galactonate + H+  (cytosol)
   Genes: WP_000560527.1

11. ATP:D-galacturonate 1-phosphotransferase
   ATP + D-Galacturonate <-> ADP + D-Galacturonate 1-phosphate  (cytosol)
   Genes: WP_000132080.1

12. glucuronate isomerase (D-glucuronate), EC 5.3.1.12
   D-glucuronate <-> D-Fructuronate  (cytosol)
   Genes: WP_000190182.1 or G208_RS35670

13. Mannonate oxidoreductase, EC 1.1.1.57
   D-Mannonate + NAD+ <-> D-Fructuronate + H+ + NADH  (cytosol)
   Genes: (WP_001181251.1 or G208_RS35940 or G208_RS27735 or G208_RS35675) or (WP_000379528.1 or WP_000437130.1)

14. glucuronate isomerase (D-galacturonate), EC 5.3.1.12
   D-Galacturonate <-> D-Tagaturonate  (cytosol)
   Genes: WP_000190182.1 or G208_RS35670

15. 3-keto-L-gulonate 6-phosphate decarboxylase, EC 4.1.1.85
   3-keto-L-gulonate-6-phosphate + H+ -> CO2 + L-Xylulose 5-phosphate  (cytosol)
   Genes: G208_RS32410

16. L-ribulose-5-phosphate 3-epimerase, EC 5.1.3.22, 5.-.-.-
   L-Ribulose 5-phosphate <-> L-Xylulose 5-phosphate  (cytosol)
   Genes: 1275975.3.3301_38.peg or 1275975.3.4064_38.peg

17. lacaldehyde reductase (R-propane-1,2-diol forming), EC 1.1.1.77
   H+ + (R)-lactaldehyde + NADH <-> (R)-propane-1,2-diol + NAD+  (cytosol)
   Genes: G208_RS36530 or WP_000013565.1 or WP_000009249.1

18. Lacaldehyde reductase (R-propane-1,2-diol forming), NADPH, EC 1.1.1.21
   H+ + (R)-lactaldehyde + NADPH <-> (R)-propane-1,2-diol + NADP+  (cytosol)
   Genes: G208_RS25040

19. D-mannonate hydrolyase, EC 4.2.1.8
   D-Mannonate -> 2-Dehydro-3-deoxy-D-gluconate + H2O  (cytosol)
   Genes: WP_000815487.1 or G208_RS35680

20. ATP:D-ribulose-5-phosphate 1-phosphotransferase, EC 2.7.1.19
   ATP + D-ribulose 5-phosphate(2-) <-> ADP + H+ + D-Ribulose 1,5-bisphosphate  (cytosol)
   Genes: WP_001274690.1 or G208_RS33275

21. L-ribulose-phosphate 4-epimerase, EC 5.1.3.4
   L-Ribulose 5-phosphate <-> D-xylulose 5-phosphate(2-)  (cytosol)
   Genes: WP_000893169.1 or G208_RS33875 or WP_000888689.1

22. Rhamnulokinase, EC 2.7.1.5
   ATP + L-xylulose <-> ADP + H+ + L-Xylulose 1-phosphate  (cytosol)
   Genes: G208_RS43455 or WP_000143957.1

23. UDP galactose:undecaprenyl-phosphate galactose phosphotransferase
   Undecaprenyl phosphate + UDP-D-galactose(2-) <-> alpha-D-Galactosyl-diphosphoundecaprenol + UMP  (cytosol)
   Genes: G208_RS24890

24. UDP-glucose 4,6-hydro-lyase (UDP-4-dehydro-6-deoxy-D-glucose-forming)
   UDPglucose <-> H2O + UDP-4-dehydro-6-deoxy-D-glucose  (cytosol)
   Genes: WP_000815487.1 or G208_RS35680

25. UDPglucoseNAD+ oxidoreductase, EC 1.1.1.22
   H2O + 2 NAD+ + UDPglucose <-> 3 H+ + 2 NADH + UDP-D-glucuronate  (cytosol)
   Genes: G208_RS24900 or WP_000704825.1

26. xylose isomerase, EC 5.3.1.5
   aldehydo-D-xylose <-> D-xylulose  (cytosol)
   Genes: (G208_RS40940 or WP_001149561.1) or (WP_000790025.1 or G208_RS31570)

27. 3-Dehydro-L-gulonate:NAD+ 2-oxidoreductase, EC 1.1.1.130
   3-dehydro-L-gulonate + NADP+ <-> (4R,5S)-4,5,6-trihydroxy-2,3-dioxohexanoate + H+ + NADPH  (cytosol)
   Genes: G208_RS40975 or G208_RS40975

28. 2,3 dioxo-L-gulonate reductase, EC 1.1.1.-
   (4R,5S)-4,5,6-trihydroxy-2,3-dioxohexanoate + H+ + NADH -> 3-dehydro-L-gulonate + NAD+  (cytosol)
   Genes: G208_RS40975 or G208_RS40975